1262988.0 (lanl/friendlyNets): Arginine and proline metabolism
Organism: Firmicutes bacterium CAG:95
13 reactions and 13 genes.
The model file names no subsystems; reactions are grouped by the subsystem or pathway that their identifiers have in BiGG, VMH, KEGG or MetaCyc, so a group may be only a fragment of its pathway.

1. N2-Acetyl-L-ornithine:2-oxoglutarate aminotransferase, EC 2.6.1.11
   2-Oxoglutarate + N-Acetylornithine <-> 2-Acetamido-5-oxopentanoate + L-Glutamate  (cytosol)
   Genes: CDF06921.1

2. ATP:L-glutamate 5-phosphotransferase, EC 2.7.2.11
   L-Glutamate + ATP -> L-Glutamyl 5-phosphate + ADP  (cytosol)
   Genes: CDF08284.1

3. L-glutamate-5-semialdehyde:NADP+ 5-oxidoreductase (phosphorylating), EC 1.2.1.41
   NADPH + H+ + L-Glutamyl 5-phosphate -> L-Glutamate5-semialdehyde + NADP + Phosphate  (cytosol)
   Genes: CDF08813.1

4. L-glutamate 5-semialdehyde dehydratase (spontaneous)
   L-Glutamate5-semialdehyde -> H2O + H+ + 1-Pyrroline-5-carboxylate  (cytosol)

5. L-Proline:NADP+ 5-oxidoreductase, EC 1.5.1.2
   NADP + L-Proline <-> 1-Pyrroline-5-carboxylate + NADPH + 2 H+  (cytosol)
   Genes: CDF06214.1

6. L-Proline:NAD+ 5-oxidoreductase, EC 1.5.1.2
   NAD + L-Proline <-> NADH + 2 H+ + 1-Pyrroline-5-carboxylate  (cytosol)
   Genes: CDF06214.1

7. Acetyl-CoA:L-glutamate N-acetyltransferase, EC 2.3.1.1
   Acetyl-CoA + L-Glutamate -> N-Acetyl-L-glutamate + CoA + H+  (cytosol)
   Genes: CDF06923.1 or CDF06788.1 or CDF08146.1 or CDF08150.1 or CDF08495.1

8. N2-Acetyl-L-ornithine:L-glutamate N-acetyltransferase, EC 2.3.1.35
   N-Acetylornithine + L-Glutamate <-> Ornithine + N-Acetyl-L-glutamate  (cytosol)
   Genes: CDF06923.1

9. Carbamoyl-phosphate:L-ornithine carbamoyltransferase, EC 2.1.3.3
   Ornithine + Carbamoylphosphate -> Phosphate + H+ + Citrulline  (cytosol)
   Genes: CDF06218.1

10. ATP:N-acetyl-L-glutamate 5-phosphotransferase, EC 2.7.2.8
   ATP + N-Acetyl-L-glutamate <-> n-acetylglutamyl-phosphate + ADP  (cytosol)
   Genes: CDF06922.1

11. N-acetyl-L-glutamate-5-semialdehyde:NADP+ 5-oxidoreductase (phosphrylating), EC 1.2.1.38
   NADPH + H+ + n-acetylglutamyl-phosphate -> NADP + Phosphate + 2-Acetamido-5-oxopentanoate  (cytosol)
   Genes: CDF06925.1

12. 4-Aminobutyraldehyde:NAD+ oxidoreductase, EC 1.2.1.3
   4-Aminobutanal + H2O + NADP -> GABA + NADPH + 2 H+  (cytosol)
   Genes: CDF08407.1

13. 4-aminobutanal:NAD+ 1-oxidoreductase, EC 1.2.1.-, 1.2.1.19, 1.2.1.3
   H2O + NAD + 4-Aminobutanal -> NADH + 2 H+ + GABA  (cytosol)
   Genes: CDF08407.1

Genes: CDF08284.1, CDF06923.1, CDF06788.1, CDF08146.1, CDF08150.1, CDF08495.1, CDF06921.1, CDF06922.1, CDF06214.1, CDF08407.1, CDF08813.1, CDF06925.1, CDF06218.1